1717.498 (emmamglass/Bacterial_Pathogens_GENRE_Database): Starch and sucrose metabolism
Organism: Corynebacterium diphtheriae
21 reactions and 22 genes.
The model file names no subsystems; reactions are grouped by the subsystem or pathway that their identifiers have in BiGG, VMH, KEGG or MetaCyc, so a group may be only a fragment of its pathway.
Identifiers like cgk:CGERO_00100 are KEGG genes, often of other species, which seem to stand in for this genome's matching genes.

reaction | equation | compartment | EC | gene rule | PMID
rxn06316_c: Cyclomaltodextrin dextrin-hydrolase (decyclizing) | Cyclomaltodextrin + H2O <=> Maltodextrin | cytosol | 3.2.1.54 | cgk:CGERO_00100 | -
rxn05800_c: UDP-glucose:glycogen 4-alpha-D-glucosyltransferase | UDP => UDP-glucose | cytosol | 2.4.1.11, 2.4.1.12, 2.4.1.168 | aoz:HUE56_00285 or hgi:ABY42_07390 | -
rxn35505_c: Udpglucose:D-Glucose-6-Phosphate 1-Alpha-D-Glucosyltransferase, Nucleus | UDP-glucose + 6-O-phosphonato-alpha-D-glucopyranose <=> UDP + Trehalose 6-phosphate | cytosol | 2.4.1.15 | cdp:CD241_1859 | -
rxn38812_c: R06228 | H2O + Trehalose 6-phosphate <=> Phosphate + TRHL | cytosol | 3.1.3.12 | cdr:CDHC03_1829 | -
rxn15226_c: Maltose alpha-D-glucosylmutase | Maltose <=> TRHL | cytosol | 5.4.99.16 | cdp:CD241_0470 | -
rxn16841_c: R09995 | H2O + Starch <=> TRHL | cytosol | - | cdw:CDPW8_1560 | -
rxn34307_c: Glycoside Hydrolase Family 77 Protein, Located In Cytosol | Maltose <=> D-Glucose + Amylose | cytosol | 2.4.1.25 | cdd:CDCE8392_1622 or mick:B1A86_00005805 | -
rxn06403_c: D-Glucoside glucohydrolase | D-Glucoside + H2O <=> ROH + D-Glucose | cytosol | 3.2.1.21 | mfol:DXT68_14260 | -
rxn16840_c: alpha-maltose 1-phosphate:(1->4)-alpha-D-glucan 4-alpha-D-maltosyltransferase | 4-O-alpha-D-glucopyranosyl-1-O-phosphonato-alpha-D-glucopyranose <=> 2 Amylose + Phosphate | cytosol | 2.4.99.16 | cdi:DIP1066 | -
rxn31426_c: 1,4-alpha-D-Glucan:orthophosphate alpha-D-glucosyltransferase | Glucose-1-phosphate + Amylose <=> Phosphate + Starch | cytosol | 2.4.1.1 | cdd:CDCE8392_1622 or cdb:CDBH8_0854 or mick:B1A86_00005805 or cdr:CDHC03_1465 | -
rxn15604_c: R06212 | Sucrose + Protein N-pros-phosphohistidine <=> 6-Phosphosucrose + Protein histidine | cytosol | 2.7.1.69 | lhi:JP39_08685 | -
rxn30018_c: Beta-Fructofuranosidase | H2O + 6-Phosphosucrose <=> D-glucose-6-phosphate + D-Fructose | cytosol | 3.2.1.26 | cdb:CDBH8_0958 | -
rxn32595_c: maltose glucohydrolase | H2O + Maltose <=> 2 ALPHA-D-GLUCOSE | cytosol | 3.2.1.20 | dco:SAMEA4475696_1400 or cdh:CDB402_0441 | -
rxn28256_c: R06088 | H2O + Sucrose <=> FRUCTOSE + ALPHA-D-GLUCOSE | cytosol | 3.2.1.20, 3.2.1.26, 3.2.1.48 | dco:SAMEA4475696_1400 or cdh:CDB402_0441 or cdb:CDBH8_0958 | -
rxn15194_c: D-xylose xylohydrolase | H2O => beta-D-Xylose | cytosol | 3.2.1.37 | hol:HORIV_58920 | -
rxn38824_c: UDP glucuronic epimerase | UDPglucuronate <=> UDPgalacturonate | cytosol | 5.1.3.6 | deo:CAY53_10930 | -
rxn19776_c: Adenosine Diphosphate Glucose Pyrophosphorylase | ATP + Glucose-1-phosphate => PPi + ADPglucose | cytosol | 2.7.7.27 | cdi:DIP0992 | -
rxn16792_c: ATP:alpha-maltose 1-phosphotransferase | ATP + Maltose <=> ADP + H+ + 4-O-alpha-D-glucopyranosyl-1-O-phosphonato-alpha-D-glucopyranose | cytosol | 2.7.1.175 | ica:Intca_2401 | -
rxn01967_c: beta-D-Glucose 1-phosphate 1,6-phosphomutase | beta-D-Glucose 1-phosphate <=> beta-D-Glucose 6-phosphate | cytosol | 5.4.2.6 | lrs:PX52LOC_02318 | -
rxn33580_c: Cellobiose Glucohydrolase | CELB + H2O <=> 2 beta-D-Glucose | cytosol | 3.2.1.21 | mfol:DXT68_14260 | -
rxn37973_c: 1,4-alpha-D-glucan glucohydrolase | H2O => beta-D-Glucose | cytosol | 3.2.1.21, 3.2.1.3 | mfol:DXT68_14260 | -